One subsystem of Path2Models BMID000000141134, a genome-scale metabolic model of Clostridium cellulovorans (strain ATCC 35296 / DSM 3052 / OCM 3 / 743B): 5 reactions and 12 genes.
The model assigns no subsystems; reactions are grouped by the KEGG pathway of their KEGG reaction, so a group may be only a fragment of its pathway. Arrows are two-way because the pipeline did not curate directions.

- H2O + citraconate(2-) <=> D-erythro-3-methylmalate(2-) in the intracellular. R03898 (EC 4.2.1.35), encoded by Clocel_2601 or Clocel_2602.
- NADH(2-) + CO(2) + 2-oxobutanoate <=> D-erythro-3-methylmalate(2-) + NAD(+) in the intracellular. (2R,3S)-3-methylmalate:NAD+ oxidoreductase (EC 1.1.1.85, 1.1.1.n5), encoded by Clocel_1322.
- H2O + citraconate(2-) <=> D-citramalate(2-) in the intracellular. (R)-2-Methylmalate hydro-lyase (EC 4.2.1.35), encoded by Clocel_2601 or Clocel_2602.
- H(+) + 2 pyruvate <=> CO(2) + 2-acetyllactate in the intracellular. pyruvate:pyruvate acetaldehydetransferase (decarboxylating) (EC 2.2.1.6, 4.1.3.18), encoded by Clocel_1320 or Clocel_1324 or Clocel_4174 or MetaCyc_GIXD_1358_MONOMER or MetaCyc_GIXD_1362_MONOMER or MetaCyc_GIXD_4279_MONOMER or MetaCyc_GIXD_4280_MONOMER.
- H(+) + 2-acetyllactate <=> CO(2) + (R)-acetoin in the intracellular. 2-Acetolactate carboxy-lyase (EC 4.1.1.5), encoded by Clocel_0907 or MetaCyc_GIXD_945_MONOMER.

Subsystem: C5-Branched dibasic acid metabolism